Path2Models BMID000000141384: Ubiquinone and other terpenoid-quinone biosynthesis
Organism: Thermanaerovibrio acidaminovorans (strain ATCC 49978 / DSM 6589 / Su883)
1 reaction and 4 genes.
The model assigns no subsystems; reactions are grouped by the KEGG pathway of their KEGG reaction, so a group may be only a fragment of its pathway. Arrows are two-way because the pipeline did not curate directions.

1. L-tyrosine:2-oxoglutarate aminotransferase, EC 2.6.1.1, 2.6.1.5, 2.6.1.57, 2.6.1.9
   2-oxoglutarate + L-tyrosine zwitterion <-> 3-(4-hydroxyphenyl)pyruvate + L-glutamate  (intracellular)
   Genes: Taci_0746 or Taci_0230 or Taci_0938 or MetaCyc_GH4K_315_MONOMER

Genes: Taci_0746, Taci_0230, Taci_0938, MetaCyc_GH4K_315_MONOMER